Transport, Outer Membrane Porin in an organism or community that the file does not name
Subsystem of bin79.mdl (vicru93/Community-scale-metabolic-modelling-in-AD), a genome-scale metabolic model of an organism or community that the file does not name. It holds 6 reactions and 4 genes.
The model file names no subsystems; reactions are grouped by the subsystem or pathway that their identifiers have in BiGG, VMH, KEGG or MetaCyc, so a group may be only a fragment of its pathway.

- Mg [cytosol] <=> Mg [extracellular space]. magnesium transport in/out via permease (no H+) (EC 1.A.35.-.-), encoded by bin79.fa_assembly.RAST.CDS.831_mRNA and bin79.fa_assembly.RAST.CDS.831.
- K+ [extracellular space] <=> K+ [cytosol]. Potassium uptake (EC 1.A.1.-.-), encoded by bin79.fa_assembly.RAST.CDS.115 and bin79.fa_assembly.RAST.CDS.446.
- Ethanol [cytosol] <=> Ethanol [extracellular space]. ethanol transport via diffusion (extracellular to periplasm), no gene assigned.
- (R)-1,2-Propanediol [cytosol] <=> (R)-1,2-Propanediol [extracellular space]. (R)-Propane-1,2-diol transport via diffusion (extracellular to periplasm), no gene assigned.
- H2S [cytosol] <=> H2S [extracellular space]. h2s transport (periplasm), no gene assigned.
- H2S2O3 [cytosol] <=> H2S2O3 [extracellular space]. thiosulfate transport via diffusion (extracellular to periplasm), no gene assigned.

Genes: bin79.fa_assembly.RAST.CDS.831_mRNA, bin79.fa_assembly.RAST.CDS.831, bin79.fa_assembly.RAST.CDS.115, bin79.fa_assembly.RAST.CDS.446